ecModel (SysBioChalmers/EnzymeConstrained_humanModels): Transport reactions (part 5 of 14)
Organism: Homo sapiens
3361 reactions and 357 genes.

946. (reversible)
   alanine [extracellular] + tyrosine [cytosol] → alanine [cytosol] + tyrosine [extracellular]
   Genes: SLC7A5

947. HMR_5866
   citrulline [cytosol] + Na+ [extracellular] + tyrosine [extracellular] → citrulline [extracellular] + Na+ [cytosol] + tyrosine [cytosol]
   Genes: SLC7A6

948. (reversible)
   glutamine [extracellular] + tyrosine [cytosol] → glutamine [cytosol] + tyrosine [extracellular]
   Genes: SLC7A5

949. (reversible)
   tyrosine [extracellular] → tyrosine [cytosol]
   Genes: (SLC7A8 and SLC3A2) or SLC7A2 or SLC7A5 or SLC36A1 or SLC7A1 or SLC43A1 or SLC7A7 or SLC43A2

950. (reversible)
   serine [extracellular] + tyrosine [cytosol] → serine [cytosol] + tyrosine [extracellular]
   Genes: SLC7A5

951. (reversible)
   tyrosine [extracellular] + valine [cytosol] → tyrosine [cytosol] + valine [extracellular]
   Genes: SLC7A5

952. (reversible)
   methionine [extracellular] + tyrosine [cytosol] → methionine [cytosol] + tyrosine [extracellular]
   Genes: SLC7A5

953. (reversible)
   cysteine [extracellular] + tyrosine [cytosol] → cysteine [cytosol] + tyrosine [extracellular]
   Genes: SLC7A5

954. (reversible)
   leucine [extracellular] + tyrosine [cytosol] → leucine [cytosol] + tyrosine [extracellular]
   Genes: SLC7A5

955. (reversible)
   asparagine [extracellular] + tyrosine [cytosol] → asparagine [cytosol] + tyrosine [extracellular]
   Genes: SLC7A5

956. HMR_5887
   lysine [cytosol] + Na+ [extracellular] + valine [extracellular] → lysine [extracellular] + Na+ [cytosol] + valine [cytosol]
   Genes: SLC7A6

957. (reversible)
   glycine [extracellular] + valine [cytosol] → glycine [cytosol] + valine [extracellular]
   Genes: SLC7A5

958. HMR_5888
   arginine [cytosol] + Na+ [extracellular] + valine [extracellular] → arginine [extracellular] + Na+ [cytosol] + valine [cytosol]
   Genes: SLC7A6

959. (reversible)
   alanine [extracellular] + valine [cytosol] → alanine [cytosol] + valine [extracellular]
   Genes: SLC7A5

960. HMR_5889
   Na+ [extracellular] + ornithine [cytosol] + valine [extracellular] → Na+ [cytosol] + ornithine [extracellular] + valine [cytosol]
   Genes: SLC7A6

961. (reversible)
   glutamine [extracellular] + valine [cytosol] → glutamine [cytosol] + valine [extracellular]
   Genes: SLC7A5

962. HMR_5890
   histidine [cytosol] + Na+ [extracellular] + valine [extracellular] → histidine [extracellular] + Na+ [cytosol] + valine [cytosol]
   Genes: SLC7A6

963. (reversible)
   serine [extracellular] + valine [cytosol] → serine [cytosol] + valine [extracellular]
   Genes: SLC7A5

964. HMR_5891
   citrulline [cytosol] + Na+ [extracellular] + valine [extracellular] → citrulline [extracellular] + Na+ [cytosol] + valine [cytosol]
   Genes: SLC7A6

965. (reversible)
   methionine [extracellular] + valine [cytosol] → methionine [cytosol] + valine [extracellular]
   Genes: SLC7A5

966. HMR_9598
   chloride [extracellular] + 2 Na+ [extracellular] + valine [extracellular] → chloride [cytosol] + 2 Na+ [cytosol] + valine [cytosol]
   Genes: SLC6A9 or SLC6A14

967. (reversible)
   cysteine [extracellular] + valine [cytosol] → cysteine [cytosol] + valine [extracellular]
   Genes: SLC7A5

968. (reversible)
   valine [extracellular] → valine [cytosol]
   Genes: (SLC7A8 and SLC3A2) or SLC7A2 or SLC7A5 or SLC36A1 or SLC7A1 or SLC43A1 or SLC7A7 or SLC43A2

969. (reversible)
   leucine [extracellular] + valine [cytosol] → leucine [cytosol] + valine [extracellular]
   Genes: SLC7A5

970. (reversible)
   asparagine [extracellular] + valine [cytosol] → asparagine [cytosol] + valine [extracellular]
   Genes: SLC7A5

971. (reversible)
   homoserine [extracellular] + valine [cytosol] → homoserine [cytosol] + valine [extracellular]
   Genes: SLC7A5

972. (reversible)
   isoleucine [extracellular] + valine [cytosol] → isoleucine [cytosol] + valine [extracellular]
   Genes: SLC7A5

973. HMR_6375
   Na+ [extracellular] + serine [extracellular] → Na+ [cytosol] + serine [cytosol]
   Genes: SLC6A15 or SLC38A1 or SLC38A2 or SLC6A14

974. HMR_6381
   H+ [cytosol] + Na+ [extracellular] + serine [extracellular] → H+ [extracellular] + Na+ [cytosol] + serine [cytosol]
   Genes: SLC38A1 or SLC38A2 or SLC6A14

975. HMR_9600
   chloride [extracellular] + 2 Na+ [extracellular] + serine [extracellular] → chloride [cytosol] + 2 Na+ [cytosol] + serine [cytosol]
   Genes: SLC6A9 or SLC6A14

976. HMR_6301
   lysine [mitochondria] + ornithine [cytosol] + H+ [inner mitochondria] → H+ [mitochondria] + lysine [cytosol] + ornithine [mitochondria]
   Genes: SLC25A15

977. HMR_6302
   lysine [cytosol] + ornithine [mitochondria] + H+ [inner mitochondria] → H+ [mitochondria] + lysine [mitochondria] + ornithine [cytosol]
   Genes: SLC25A15

978. HMR_6321
   H+ [cytosol] + lysine [mitochondria] → H+ [mitochondria] + lysine [cytosol]
   Genes: SLC25A15

979. HMR_6307
   arginine [mitochondria] + ornithine [cytosol] + H+ [inner mitochondria] → arginine [cytosol] + H+ [mitochondria] + ornithine [mitochondria]
   Genes: SLC25A15

980. HMR_6308
   arginine [cytosol] + ornithine [mitochondria] + H+ [inner mitochondria] → arginine [mitochondria] + H+ [mitochondria] + ornithine [cytosol]
   Genes: SLC25A15

981. HMR_6324
   arginine [mitochondria] + H+ [cytosol] → arginine [cytosol] + H+ [mitochondria]
   Genes: SLC25A15

982. HMR_6323
   arginine [cytosol] + H+ [inner mitochondria] → arginine [mitochondria] + H+ [mitochondria]
   Genes: SLC25A15

983. Arginine Mitochondrial Transport via Ornithine Carrier (reversible), EC 4.3.2.1
   arginine [mitochondria] + H+ [cytosol] → arginine [cytosol] + H+ [mitochondria]
   Genes: SLC25A15

984. Arginine Mitochondrial Transport via Ornithine Carrier, EC 4.3.2.1
   arginine [cytosol] + H+ [mitochondria] → arginine [mitochondria] + H+ [cytosol]
   Genes: SLC25A15

985. HMR_6314
   histidine [mitochondria] + ornithine [cytosol] + H+ [inner mitochondria] → H+ [mitochondria] + histidine [cytosol] + ornithine [mitochondria]
   Genes: SLC25A15

986. HMR_6313
   H+ [cytosol] + histidine [cytosol] + ornithine [mitochondria] → H+ [mitochondria] + histidine [mitochondria] + ornithine [cytosol]
   Genes: SLC25A15

987. HMR_6317
   citrulline [mitochondria] + ornithine [cytosol] + H+ [inner mitochondria] → citrulline [cytosol] + H+ [mitochondria] + ornithine [mitochondria]
   Genes: SLC25A15

988. HMR_6318
   citrulline [cytosol] + H+ [cytosol] + ornithine [mitochondria] → citrulline [mitochondria] + H+ [mitochondria] + ornithine [cytosol]
   Genes: SLC25A15

989. HMR_6327
   citrulline [mitochondria] + H+ [inner mitochondria] → citrulline [cytosol] + H+ [mitochondria]
   Genes: SLC25A15

990. Citrulline Mitochondrial Transport via Proton Antiport (reversible), EC 3.2.1.14
   citrulline [cytosol] → citrulline [mitochondria]
   Genes: SLC25A15

991. Citrulline Mitochondrial Transport via Proton Antiport, EC 3.2.1.14
   citrulline [mitochondria] → citrulline [cytosol]
   Genes: SLC25A15

992. HMR_5105
   H+ [cytosol] + ornithine [mitochondria] → H+ [mitochondria] + ornithine [cytosol]
   Genes: SLC25A15

993. HMR_4982
   sarcosine [cytosol] → sarcosine [extracellular]

994. (reversible)
   sarcosine [extracellular] → sarcosine [cytosol]

995. HMR_8731
   sarcosine [cytosol] → sarcosine [mitochondria]

996. (reversible)
   sarcosine [mitochondria] → sarcosine [cytosol]

997. HMR_3850
   sarcosine [cytosol] → sarcosine [peroxisome]

998. (reversible)
   sarcosine [peroxisome] → sarcosine [cytosol]

999. Transport of Glycine   via Proton Symport, Reversible, Lysosomal, EC 2.7.1.31
   glycine [lysosome] + H+ [lysosome] → glycine [cytosol] + H+ [cytosol]
   Genes: SLC36A1

1000. HMR_6525
   chloride [extracellular] + HCO3- [cytosol] → chloride [cytosol] + HCO3- [extracellular]
   Genes: CELSR3 or SLC4A3 or SLC4A2

1001. Transport of Deoxycholate, Antiport with Bicarbonate
   3alpha,12alpha-dihydroxy-5beta-cholanate [cytosol] + HCO3- [extracellular] → HCO3- [cytosol] + 3alpha,12alpha-dihydroxy-5beta-cholanate [extracellular]

1002. Transport of Deoxycholate, Antiport with Bicarbonate (reversible)
   HCO3- [cytosol] + 3alpha,12alpha-dihydroxy-5beta-cholanate [extracellular] → 3alpha,12alpha-dihydroxy-5beta-cholanate [cytosol] + HCO3- [extracellular]

1003. Transport of Deoxycholate
   3alpha,12alpha-dihydroxy-5beta-cholanate [cytosol] + ATP [cytosol] + H2O [cytosol] → ADP [cytosol] + H+ [cytosol] + Pi [cytosol] + 3alpha,12alpha-dihydroxy-5beta-cholanate [extracellular]
   Genes: ABCC3

1004. Transport of Taurodeoxycholate, Antiport with Bicarbonate
   HCO3- [extracellular] + taurodeoxycholate [cytosol] → HCO3- [cytosol] + taurodeoxycholate [extracellular]

1005. HMR_1878
   HCO3- [cytosol] + taurocholate [extracellular] → HCO3- [extracellular] + taurocholate [cytosol]
   Genes: SLCO4A1

1006. Transport of 5Beta-Cholestane-3Alpha, 7Alpha, 12Alpha, 24S, 25-Pentol, Atiport with Bicarbonate
   HCO3- [extracellular] + 5beta-cholestane-3alpha,7alpha,12alpha,24s,25-pentol [cytosol] → HCO3- [cytosol] + 5beta-cholestane-3alpha,7alpha,12alpha,24s,25-pentol [extracellular]

1007. Transport of 5Beta-Cholestane-3Alpha, 7Alpha, 12Alpha, 24S, 25-Pentol, Atiport with Bicarbonate (reversible)
   HCO3- [cytosol] + 5beta-cholestane-3alpha,7alpha,12alpha,24s,25-pentol [extracellular] → HCO3- [extracellular] + 5beta-cholestane-3alpha,7alpha,12alpha,24s,25-pentol [cytosol]

1008. Transport of 5Beta-Cholestane-3Alpha, 7Alpha, 12Alpha, 24S, 25-Pentol, Active Transport
   ATP [cytosol] + H2O [cytosol] + 5beta-cholestane-3alpha,7alpha,12alpha,24s,25-pentol [cytosol] → ADP [cytosol] + H+ [cytosol] + Pi [cytosol] + 5beta-cholestane-3alpha,7alpha,12alpha,24s,25-pentol [extracellular]
   Genes: ABCC3

1009. (reversible)
   HCO3- [extracellular] + serotonin [cytosol] + S-glutathionyl-2-4-dinitrobenzene [extracellular] → HCO3- [cytosol] + serotonin [extracellular] + S-glutathionyl-2-4-dinitrobenzene [cytosol]
   Genes: SLC7A9

1010. HMR_1902
   HCO3- [cytosol] + serotonin [extracellular] + S-glutathionyl-2-4-dinitrobenzene [cytosol] → HCO3- [extracellular] + serotonin [cytosol] + S-glutathionyl-2-4-dinitrobenzene [extracellular]
   Genes: SLC7A9

1011. (reversible)
   acetylcholine [cytosol] + glutathionyl-leukotriene C4 [extracellular] + HCO3- [extracellular] → acetylcholine [extracellular] + glutathionyl-leukotriene C4 [cytosol] + HCO3- [cytosol]
   Genes: SLC7A9

1012. HMR_1904
   acetylcholine [extracellular] + glutathionyl-leukotriene C4 [cytosol] + HCO3- [cytosol] → acetylcholine [cytosol] + glutathionyl-leukotriene C4 [extracellular] + HCO3- [extracellular]
   Genes: SLC7A9

1013. HMR_6245
   acetylcholine [cytosol] → acetylcholine [extracellular]
   Genes: SLC22A3

1014. HMR_1906
   acetylcholine [extracellular] + HCO3- [cytosol] + S-glutathionyl-ethacrynic acid [cytosol] → acetylcholine [cytosol] + HCO3- [extracellular] + S-glutathionyl-ethacrynic acid [extracellular]
   Genes: SLC7A9

1015. (reversible)
   acetylcholine [cytosol] + HCO3- [extracellular] + S-glutathionyl-ethacrynic acid [extracellular] → acetylcholine [extracellular] + HCO3- [cytosol] + S-glutathionyl-ethacrynic acid [cytosol]
   Genes: SLC7A9

1016. (reversible)
   acetylcholine [extracellular] → acetylcholine [cytosol]
   Genes: SLC22A3

1017. HMR_1914
   HCO3- [cytosol] + sulfate [extracellular] → HCO3- [extracellular] + sulfate [cytosol]
   Genes: SLC26A2 or SLC26A11

1018. (reversible)
   HCO3- [extracellular] + lithocholate [cytosol] + S-glutathionyl-2-4-dinitrobenzene [extracellular] → HCO3- [cytosol] + lithocholate [extracellular] + S-glutathionyl-2-4-dinitrobenzene [cytosol]
   Genes: SLCO1A2 and SLCO1B3

1019. HMR_4946
   2 HCO3- [cytosol] + sulfate [extracellular] → 2 HCO3- [extracellular] + sulfate [cytosol]
   Genes: SLC26A2 or SLC26A11

1020. (reversible)
   HCO3- [extracellular] + S-glutathionyl-2-4-dinitrobenzene [extracellular] + tauroursodeoxycholate [cytosol] → HCO3- [cytosol] + S-glutathionyl-2-4-dinitrobenzene [cytosol] + tauroursodeoxycholate [extracellular]
   Genes: SLCO1A2 and SLCO1B3

1021. HMR_5432
   HCO3- [cytosol] + Na+ [cytosol] → HCO3- [extracellular] + Na+ [extracellular]
   Genes: SLC4A7

1022. (reversible)
   glycoursodeoxycholate [cytosol] + HCO3- [extracellular] + S-glutathionyl-2-4-dinitrobenzene [extracellular] → glycoursodeoxycholate [extracellular] + HCO3- [cytosol] + S-glutathionyl-2-4-dinitrobenzene [cytosol]
   Genes: SLCO1A2 and SLCO1B3

1023. HMR_6084
   glycoursodeoxycholate [extracellular] + HCO3- [cytosol] + S-glutathionyl-2-4-dinitrobenzene [cytosol] → glycoursodeoxycholate [cytosol] + HCO3- [extracellular] + S-glutathionyl-2-4-dinitrobenzene [extracellular]
   Genes: SLCO1A2 and SLCO1B3

1024. (reversible)
   HCO3- [extracellular] + S-glutathionyl-2-4-dinitrobenzene [extracellular] + sulfotaurolithocholate [cytosol] → HCO3- [cytosol] + S-glutathionyl-2-4-dinitrobenzene [cytosol] + sulfotaurolithocholate [extracellular]
   Genes: SLCO1A2 and SLCO1B3

1025. HMR_5448
   HCO3- [cytosol] + 2 Na+ [cytosol] → HCO3- [extracellular] + 2 Na+ [extracellular]
   Genes: SLC4A4

1026. 12-Dehydrocholic acid transport via bicarbonate countertransport (reversible)
   HCO3- [extracellular] + 12-Dehydrocholic acid; 12-Oxodeoxycholic acid; 12oxo-3alpha,7alpha-Dihydroxy-5beta-cholan-24-oic acid [cytosol] → HCO3- [cytosol] + 12-Dehydrocholic acid; 12-Oxodeoxycholic acid; 12oxo-3alpha,7alpha-Dihydroxy-5beta-cholan-24-oic acid [extracellular]
   Genes: SLC51A

1027. 12-Dehydrocholic acid transport via bicarbonate countertransport
   HCO3- [cytosol] + 12-Dehydrocholic acid; 12-Oxodeoxycholic acid; 12oxo-3alpha,7alpha-Dihydroxy-5beta-cholan-24-oic acid [extracellular] → HCO3- [extracellular] + 12-Dehydrocholic acid; 12-Oxodeoxycholic acid; 12oxo-3alpha,7alpha-Dihydroxy-5beta-cholan-24-oic acid [cytosol]
   Genes: SLC51A

1028. 12-Dehydrocholic acid ABC bile acid transporter
   ATP [cytosol] + H2O [cytosol] + 12-Dehydrocholic acid; 12-Oxodeoxycholic acid; 12oxo-3alpha,7alpha-Dihydroxy-5beta-cholan-24-oic acid [cytosol] → ADP [cytosol] + H+ [cytosol] + Pi [cytosol] + 12-Dehydrocholic acid; 12-Oxodeoxycholic acid; 12oxo-3alpha,7alpha-Dihydroxy-5beta-cholan-24-oic acid [extracellular]
   Genes: ABCC3 or ABCC4

1029. 3-Dehydrochenodeoxycholic acid transport via bicarbonate countertransport (reversible)
   HCO3- [extracellular] + 3-Dehydrochenodeoxychollyc acid; 7oxo-3alpha-hydroxy-5beta-cholan-24-oic acid [cytosol] → HCO3- [cytosol] + 3-Dehydrochenodeoxychollyc acid; 7oxo-3alpha-hydroxy-5beta-cholan-24-oic acid [extracellular]
   Genes: SLC51A

1030. 3-Dehydrochenodeoxycholic acid transport via bicarbonate countertransport
   HCO3- [cytosol] + 3-Dehydrochenodeoxychollyc acid; 7oxo-3alpha-hydroxy-5beta-cholan-24-oic acid [extracellular] → HCO3- [extracellular] + 3-Dehydrochenodeoxychollyc acid; 7oxo-3alpha-hydroxy-5beta-cholan-24-oic acid [cytosol]
   Genes: SLC51A

1031. 3-Dehydrochenodeoxycholic acid ABC bile acid transporter
   ATP [cytosol] + H2O [cytosol] + 3-Dehydrochenodeoxychollyc acid; 7oxo-3alpha-hydroxy-5beta-cholan-24-oic acid [cytosol] → ADP [cytosol] + H+ [cytosol] + Pi [cytosol] + 3-Dehydrochenodeoxychollyc acid; 7oxo-3alpha-hydroxy-5beta-cholan-24-oic acid [extracellular]
   Genes: ABCC3 or ABCC4

1032. 3-Dehydrocholic acid  transport via bicarbonate countertransport (reversible)
   HCO3- [extracellular] + 3-Dehydrocholic acid; 3oxo-7alpha,12alpha-Dihydroxy-5beta-cholan-24-oic acid [cytosol] → HCO3- [cytosol] + 3-Dehydrocholic acid; 3oxo-7alpha,12alpha-Dihydroxy-5beta-cholan-24-oic acid [extracellular]
   Genes: SLC51A

1033. 3-Dehydrocholic acid  transport via bicarbonate countertransport
   HCO3- [cytosol] + 3-Dehydrocholic acid; 3oxo-7alpha,12alpha-Dihydroxy-5beta-cholan-24-oic acid [extracellular] → HCO3- [extracellular] + 3-Dehydrocholic acid; 3oxo-7alpha,12alpha-Dihydroxy-5beta-cholan-24-oic acid [cytosol]
   Genes: SLC51A

1034. 3-Dehydrocholic acid  ABC bile acid transporter
   ATP [cytosol] + H2O [cytosol] + 3-Dehydrocholic acid; 3oxo-7alpha,12alpha-Dihydroxy-5beta-cholan-24-oic acid [cytosol] → ADP [cytosol] + H+ [cytosol] + Pi [cytosol] + 3-Dehydrocholic acid; 3oxo-7alpha,12alpha-Dihydroxy-5beta-cholan-24-oic acid [extracellular]
   Genes: ABCC3 or ABCC4

1035. 3-dehydro-deoxycholic acid transport via bicarbonate countertransport (reversible)
   HCO3- [extracellular] + 3-dehydro-Deoxycholate [cytosol] → HCO3- [cytosol] + 3-dehydro-Deoxycholate [extracellular]
   Genes: SLC51A

1036. 3-dehydro-deoxycholic acid transport via bicarbonate countertransport
   HCO3- [cytosol] + 3-dehydro-Deoxycholate [extracellular] → HCO3- [extracellular] + 3-dehydro-Deoxycholate [cytosol]
   Genes: SLC51A

1037. 3-dehydro-deoxycholic acid ABC bile acid transporter
   ATP [cytosol] + H2O [cytosol] + 3-dehydro-Deoxycholate [cytosol] → ADP [cytosol] + H+ [cytosol] + Pi [cytosol] + 3-dehydro-Deoxycholate [extracellular]
   Genes: ABCC3

1038. 3-dehydro-lithocholic acid transport via bicarbonate countertransport (reversible)
   HCO3- [extracellular] + 3-dehydro-Lithocholate [cytosol] → HCO3- [cytosol] + 3-dehydro-Lithocholate [extracellular]
   Genes: SLC51A

1039. 3-dehydro-lithocholic acid transport via bicarbonate countertransport
   HCO3- [cytosol] + 3-dehydro-Lithocholate [extracellular] → HCO3- [extracellular] + 3-dehydro-Lithocholate [cytosol]
   Genes: SLC51A

1040. 3-dehydro-lithocholic acid ABC bile acid transporter
   ATP [cytosol] + H2O [cytosol] + 3-dehydro-Lithocholate [cytosol] → ADP [cytosol] + H+ [cytosol] + Pi [cytosol] + 3-dehydro-Lithocholate [extracellular]
   Genes: ABCC3

1041. 7-Dehydrochenodeoxycholic acid transport via bicarbonate countertransport (reversible)
   HCO3- [extracellular] + 7-Dehydrochenodeoxycholic acid; 7oxo-3alpha-hydroxy-5beta-cholan-24-oic acid [cytosol] → HCO3- [cytosol] + 7-Dehydrochenodeoxycholic acid; 7oxo-3alpha-hydroxy-5beta-cholan-24-oic acid [extracellular]
   Genes: SLC51A

1042. 7-Dehydrochenodeoxycholic acid transport via bicarbonate countertransport
   HCO3- [cytosol] + 7-Dehydrochenodeoxycholic acid; 7oxo-3alpha-hydroxy-5beta-cholan-24-oic acid [extracellular] → HCO3- [extracellular] + 7-Dehydrochenodeoxycholic acid; 7oxo-3alpha-hydroxy-5beta-cholan-24-oic acid [cytosol]
   Genes: SLC51A

1043. 7-Dehydrochenodeoxycholic acid ABC bile acid transporter
   ATP [cytosol] + H2O [cytosol] + 7-Dehydrochenodeoxycholic acid; 7oxo-3alpha-hydroxy-5beta-cholan-24-oic acid [cytosol] → ADP [cytosol] + H+ [cytosol] + Pi [cytosol] + 7-Dehydrochenodeoxycholic acid; 7oxo-3alpha-hydroxy-5beta-cholan-24-oic acid [extracellular]
   Genes: ABCC3 or ABCC4

1044. 7-Dehydrocholic acid transport via bicarbonate countertransport (reversible)
   HCO3- [extracellular] + 7-Dehydrocholic acid; 7-Oxodeoxycholic acid; 7oxo-3alpha,12alpha-Dihydroxy-5beta-cholan-24-oic acid [cytosol] → HCO3- [cytosol] + 7-Dehydrocholic acid; 7-Oxodeoxycholic acid; 7oxo-3alpha,12alpha-Dihydroxy-5beta-cholan-24-oic acid [extracellular]
   Genes: SLC51A

1045. 7-Dehydrocholic acid transport via bicarbonate countertransport
   HCO3- [cytosol] + 7-Dehydrocholic acid; 7-Oxodeoxycholic acid; 7oxo-3alpha,12alpha-Dihydroxy-5beta-cholan-24-oic acid [extracellular] → HCO3- [extracellular] + 7-Dehydrocholic acid; 7-Oxodeoxycholic acid; 7oxo-3alpha,12alpha-Dihydroxy-5beta-cholan-24-oic acid [cytosol]
   Genes: SLC51A

1046. 7-Dehydrocholic acid ABC bile acid transporter
   ATP [cytosol] + H2O [cytosol] + 7-Dehydrocholic acid; 7-Oxodeoxycholic acid; 7oxo-3alpha,12alpha-Dihydroxy-5beta-cholan-24-oic acid [cytosol] → ADP [cytosol] + H+ [cytosol] + Pi [cytosol] + 7-Dehydrocholic acid; 7-Oxodeoxycholic acid; 7oxo-3alpha,12alpha-Dihydroxy-5beta-cholan-24-oic acid [extracellular]
   Genes: ABCC3 or ABCC4

1047. Cholic acid 3-sulfate transport via bicarbonate countertransport (reversible)
   HCO3- [extracellular] + Cholic acid 3-sulfate [cytosol] → HCO3- [cytosol] + Cholic acid 3-sulfate [extracellular]
   Genes: SLCO1B3

1048. Cholic acid 3-sulfate transport via bicarbonate countertransport
   HCO3- [cytosol] + Cholic acid 3-sulfate [extracellular] → HCO3- [extracellular] + Cholic acid 3-sulfate [cytosol]
   Genes: SLCO1B3

1049. Cholic acid 3-sulfate ABC bile acid transporter
   ATP [cytosol] + H2O [cytosol] + Cholic acid 3-sulfate [cytosol] → ADP [cytosol] + H+ [cytosol] + Pi [cytosol] + Cholic acid 3-sulfate [extracellular]
   Genes: ABCC3 or ABCG2 or ABCC4

1050. Coprostanol transport via bicarbonate countertransport (reversible)
   HCO3- [extracellular] + Coprostanol [cytosol] → HCO3- [cytosol] + Coprostanol [extracellular]
   Genes: SLC51A

1051. Coprostanol transport via bicarbonate countertransport
   HCO3- [cytosol] + Coprostanol [extracellular] → HCO3- [extracellular] + Coprostanol [cytosol]
   Genes: SLC51A

1052. Coprostanol ABC bile acid transporter
   ATP [cytosol] + H2O [cytosol] + Coprostanol [cytosol] → ADP [cytosol] + H+ [cytosol] + Pi [cytosol] + Coprostanol [extracellular]
   Genes: ABCC3 or ABCC4

1053. Deoxycholic acid 3-sulfate transport via bicarbonate countertransport (reversible)
   HCO3- [extracellular] + Deoxycholic acid 3-sulfate [cytosol] → HCO3- [cytosol] + Deoxycholic acid 3-sulfate [extracellular]
   Genes: SLCO1B3

1054. Deoxycholic acid 3-sulfate transport via bicarbonate countertransport
   HCO3- [cytosol] + Deoxycholic acid 3-sulfate [extracellular] → HCO3- [extracellular] + Deoxycholic acid 3-sulfate [cytosol]
   Genes: SLCO1B3

1055. Deoxycholic acid 3-sulfate ABC bile acid transporter
   ATP [cytosol] + H2O [cytosol] + Deoxycholic acid 3-sulfate [cytosol] → ADP [cytosol] + H+ [cytosol] + Pi [cytosol] + Deoxycholic acid 3-sulfate [extracellular]
   Genes: ABCC3 or ABCG2 or ABCC4

1056. Glycocholic acid 3-sulfate transport via bicarbonate countertransport (reversible)
   HCO3- [extracellular] + Glycocholic acid 3-sulfate [cytosol] → HCO3- [cytosol] + Glycocholic acid 3-sulfate [extracellular]
   Genes: SLCO1B3

1057. Glycocholic acid 3-sulfate transport via bicarbonate countertransport
   HCO3- [cytosol] + Glycocholic acid 3-sulfate [extracellular] → HCO3- [extracellular] + Glycocholic acid 3-sulfate [cytosol]
   Genes: SLCO1B3

1058. Glycocholic acid 3-sulfate ABC bile acid transporter
   ATP [cytosol] + H2O [cytosol] + Glycocholic acid 3-sulfate [cytosol] → ADP [cytosol] + H+ [cytosol] + Pi [cytosol] + Glycocholic acid 3-sulfate [extracellular]
   Genes: ABCC3 or ABCG2 or ABCC4

1059. Glycochenodeoxycholic acid 3-sulfate via bicarbonate countertransport (reversible)
   HCO3- [extracellular] + Glycochenodeoxycholic acid 3-sulfate [cytosol] → HCO3- [cytosol] + Glycochenodeoxycholic acid 3-sulfate [extracellular]
   Genes: SLCO1B3

1060. Glycochenodeoxycholic acid 3-sulfate via bicarbonate countertransport
   HCO3- [cytosol] + Glycochenodeoxycholic acid 3-sulfate [extracellular] → HCO3- [extracellular] + Glycochenodeoxycholic acid 3-sulfate [cytosol]
   Genes: SLCO1B3

1061. Glycochenodeoxycholic acid 3-sulfate ABC bile acid transporter
   ATP [cytosol] + H2O [cytosol] + Glycochenodeoxycholic acid 3-sulfate [cytosol] → ADP [cytosol] + H+ [cytosol] + Pi [cytosol] + Glycochenodeoxycholic acid 3-sulfate [extracellular]
   Genes: ABCC3 or ABCG2 or ABCC4

1062. Glycodeoxycholic acid 3-sulfate via bicarbonate countertransport (reversible)
   HCO3- [extracellular] + Glycodeoxycholic acid 3-sulfate [cytosol] → HCO3- [cytosol] + Glycodeoxycholic acid 3-sulfate [extracellular]
   Genes: SLCO1B3

1063. Glycodeoxycholic acid 3-sulfate via bicarbonate countertransport
   HCO3- [cytosol] + Glycodeoxycholic acid 3-sulfate [extracellular] → HCO3- [extracellular] + Glycodeoxycholic acid 3-sulfate [cytosol]
   Genes: SLCO1B3

1064. Glycodeoxycholic acid 3-sulfate ABC bile acid transporter
   ATP [cytosol] + H2O [cytosol] + Glycodeoxycholic acid 3-sulfate [cytosol] → ADP [cytosol] + H+ [cytosol] + Pi [cytosol] + Glycodeoxycholic acid 3-sulfate [extracellular]
   Genes: ABCC3 or ABCG2 or ABCC4

1065. Glycoursodeoxycholic acid 3-sulfate via bicarbonate countertransport (reversible)
   HCO3- [extracellular] + Glycoursodeoxycholic acid 3-sulfate [cytosol] → HCO3- [cytosol] + Glycoursodeoxycholic acid 3-sulfate [extracellular]
   Genes: SLCO1B3

1066. Glycoursodeoxycholic acid 3-sulfate via bicarbonate countertransport
   HCO3- [cytosol] + Glycoursodeoxycholic acid 3-sulfate [extracellular] → HCO3- [extracellular] + Glycoursodeoxycholic acid 3-sulfate [cytosol]
   Genes: SLCO1B3

1067. Glycoursodeoxycholic acid 3-sulfate ABC bile acid transporter
   ATP [cytosol] + H2O [cytosol] + Glycoursodeoxycholic acid 3-sulfate [cytosol] → ADP [cytosol] + H+ [cytosol] + Pi [cytosol] + Glycoursodeoxycholic acid 3-sulfate [extracellular]
   Genes: ABCC3 or ABCG2 or ABCC4

1068. hyocholic acid transport via bicarbonate countertransport (reversible)
   HCO3- [extracellular] + Hyocholic acid; gamma-Muricholate [cytosol] → HCO3- [cytosol] + Hyocholic acid; gamma-Muricholate [extracellular]
   Genes: SLC51A

1069. hyocholic acid transport via bicarbonate countertransport
   HCO3- [cytosol] + Hyocholic acid; gamma-Muricholate [extracellular] → HCO3- [extracellular] + Hyocholic acid; gamma-Muricholate [cytosol]
   Genes: SLC51A

1070. hyocholic acid ABC bile acid transporter
   ATP [cytosol] + H2O [cytosol] + Hyocholic acid; gamma-Muricholate [cytosol] → ADP [cytosol] + H+ [cytosol] + Pi [cytosol] + Hyocholic acid; gamma-Muricholate [extracellular]
   Genes: ABCC3

1071. Isochenodeoxycholic acid transport via bicarbonate countertransport (reversible)
   HCO3- [extracellular] + Isochenodeoxycholic acid; 3beta,7alpha-Dihydroxy-5beta-cholanic acid [cytosol] → HCO3- [cytosol] + Isochenodeoxycholic acid; 3beta,7alpha-Dihydroxy-5beta-cholanic acid [extracellular]
   Genes: SLC51A

1072. Isochenodeoxycholic acid transport via bicarbonate countertransport
   HCO3- [cytosol] + Isochenodeoxycholic acid; 3beta,7alpha-Dihydroxy-5beta-cholanic acid [extracellular] → HCO3- [extracellular] + Isochenodeoxycholic acid; 3beta,7alpha-Dihydroxy-5beta-cholanic acid [cytosol]
   Genes: SLC51A

1073. Isochenodeoxycholic acid ABC bile acid transporter
   ATP [cytosol] + H2O [cytosol] + Isochenodeoxycholic acid; 3beta,7alpha-Dihydroxy-5beta-cholanic acid [cytosol] → ADP [cytosol] + H+ [cytosol] + Pi [cytosol] + Isochenodeoxycholic acid; 3beta,7alpha-Dihydroxy-5beta-cholanic acid [extracellular]
   Genes: ABCC3 or ABCC4

1074. Isocholic acid transport via bicarbonate countertransport (reversible)
   HCO3- [extracellular] + Isochenodeoxycholic acid; 3beta,7alpha,12alpha-Trihydroxy-5beta-cholanic acid [cytosol] → HCO3- [cytosol] + Isochenodeoxycholic acid; 3beta,7alpha,12alpha-Trihydroxy-5beta-cholanic acid [extracellular]
   Genes: SLC51A

1075. Isocholic acid transport via bicarbonate countertransport
   HCO3- [cytosol] + Isochenodeoxycholic acid; 3beta,7alpha,12alpha-Trihydroxy-5beta-cholanic acid [extracellular] → HCO3- [extracellular] + Isochenodeoxycholic acid; 3beta,7alpha,12alpha-Trihydroxy-5beta-cholanic acid [cytosol]
   Genes: SLC51A

1076. Isocholic acid ABC bile acid transporter
   ATP [cytosol] + H2O [cytosol] + Isochenodeoxycholic acid; 3beta,7alpha,12alpha-Trihydroxy-5beta-cholanic acid [cytosol] → ADP [cytosol] + H+ [cytosol] + Pi [cytosol] + Isochenodeoxycholic acid; 3beta,7alpha,12alpha-Trihydroxy-5beta-cholanic acid [extracellular]
   Genes: ABCC3 or ABCC4

1077. Lithocholic acid 3-sulfate transport via bicarbonate countertransport (reversible)
   HCO3- [extracellular] + Lithocholic acid 3-sulfate [cytosol] → HCO3- [cytosol] + Lithocholic acid 3-sulfate [extracellular]
   Genes: SLCO1B3

1078. Lithocholic acid 3-sulfate transport via bicarbonate countertransport
   HCO3- [cytosol] + Lithocholic acid 3-sulfate [extracellular] → HCO3- [extracellular] + Lithocholic acid 3-sulfate [cytosol]
   Genes: SLCO1B3

1079. Lithocholic acid 3-sulfate ABC bile acid transporter
   ATP [cytosol] + H2O [cytosol] + Lithocholic acid 3-sulfate [cytosol] → ADP [cytosol] + H+ [cytosol] + Pi [cytosol] + Lithocholic acid 3-sulfate [extracellular]
   Genes: ABCC3 or ABCG2 or ABCC4

1080. Taurocholic acid 3-sulfate transport via bicarbonate countertransport (reversible)
   HCO3- [extracellular] + Taurocholic acid 3-sulfate [cytosol] → HCO3- [cytosol] + Taurocholic acid 3-sulfate [extracellular]
   Genes: SLCO1B3

1081. HMR_6069
   HCO3- [cytosol] + lithocholate [extracellular] + S-glutathionyl-2-4-dinitrobenzene [cytosol] → HCO3- [extracellular] + lithocholate [cytosol] + S-glutathionyl-2-4-dinitrobenzene [extracellular]
   Genes: SLCO1A2 and SLCO1B3

1082. Taurochenodeoxycholic acid 3-sulfate transport via bicarbonate countertransport (reversible)
   HCO3- [extracellular] + Taurochenodeoxycholic acid 3-sulfate [cytosol] → HCO3- [cytosol] + Taurochenodeoxycholic acid 3-sulfate [extracellular]
   Genes: SLCO1B3

1083. HMR_6081
   HCO3- [cytosol] + S-glutathionyl-2-4-dinitrobenzene [cytosol] + tauroursodeoxycholate [extracellular] → HCO3- [extracellular] + S-glutathionyl-2-4-dinitrobenzene [extracellular] + tauroursodeoxycholate [cytosol]
   Genes: SLCO1A2 and SLCO1B3

1084. Taurodeoxycholic acid 3-sulfate transport via bicarbonate countertransport (reversible)
   HCO3- [extracellular] + Taurodeoxycholic acid 3-sulfate [cytosol] → HCO3- [cytosol] + Taurodeoxycholic acid 3-sulfate [extracellular]
   Genes: SLCO1B3

1085. HMR_6090
   HCO3- [cytosol] + S-glutathionyl-2-4-dinitrobenzene [cytosol] + sulfotaurolithocholate [extracellular] → HCO3- [extracellular] + S-glutathionyl-2-4-dinitrobenzene [extracellular] + sulfotaurolithocholate [cytosol]
   Genes: SLCO1A2 and SLCO1B3

1086. taurohyocholic acid transport via bicarbonate countertransport (reversible)
   HCO3- [extracellular] + Taurohyocholic acid; N-(3alpha,6alpha,7alpha-Trihydroxy-5beta-cholan-24-oyl)taurine [cytosol] → HCO3- [cytosol] + Taurohyocholic acid; N-(3alpha,6alpha,7alpha-Trihydroxy-5beta-cholan-24-oyl)taurine [extracellular]
   Genes: SLC51A

1087. HMR_6096
   HCO3- [cytosol] + thyroxine [extracellular] → HCO3- [extracellular] + thyroxine [cytosol]
   Genes: SLCO4A1

1088. Tauroursodeoxycholic acid 3-sulfate transport via bicarbonate countertransport (reversible)
   HCO3- [extracellular] + Tauroursodeoxycholic acid 3-sulfate [cytosol] → HCO3- [cytosol] + Tauroursodeoxycholic acid 3-sulfate [extracellular]
   Genes: SLCO1B3

1089. HMR_6098
   HCO3- [cytosol] + triiodothyronine [extracellular] → HCO3- [extracellular] + triiodothyronine [cytosol]
   Genes: SLCO4A1

1090. Ursocholic acid transport via bicarbonate countertransport (reversible)
   HCO3- [extracellular] + Ursocholic acid; 3alpha,7beta,12alpha-Trihydroxy-5beta-cholan-24-oic acid; 3alpha,7beta,12alpha-Trihydroxy-5beta-cholanic acid; 7beta-Hydroxyisocholic acid; 7-Epicholic acid [cytosol] → HCO3- [cytosol] + Ursocholic acid; 3alpha,7beta,12alpha-Trihydroxy-5beta-cholan-24-oic acid; 3alpha,7beta,12alpha-Trihydroxy-5beta-cholanic acid; 7beta-Hydroxyisocholic acid; 7-Epicholic acid [extracellular]
   Genes: SLC51A

1091. HMR_6101
   HCO3- [cytosol] + prostaglandin E2 [extracellular] → HCO3- [extracellular] + prostaglandin E2 [cytosol]
   Genes: SLCO4A1 or SLCO2A1 or SLCO3A1

1092. Ursodeoxycholic acid 3-sulfate transport via bicarbonate countertransport (reversible)
   HCO3- [extracellular] + Ursodeoxycholic acid 3-sulfate [cytosol] → HCO3- [cytosol] + Ursodeoxycholic acid 3-sulfate [extracellular]
   Genes: SLCO1B3

1093. HMR_6129
   estrone 3-sulfate [extracellular] + HCO3- [cytosol] → estrone 3-sulfate [cytosol] + HCO3- [extracellular]
   Genes: SLCO4A1 or SLCO3A1

1094. HMR 7944
   estrone 3-sulfate [cytosol] → estrone 3-sulfate [endoplasmic reticulum]

1095. (reversible)
   estrone 3-sulfate [endoplasmic reticulum] → estrone 3-sulfate [cytosol]

1096. Ursodeoxycholic acid transport via bicarbonate countertransport (reversible)
   HCO3- [extracellular] + ursodeoxycholate [cytosol] → HCO3- [cytosol] + ursodeoxycholate [extracellular]
   Genes: SLC51A

1097. HMR_6532
   2 chloride [extracellular] + HCO3- [cytosol] → 2 chloride [cytosol] + HCO3- [extracellular]
   Genes: SLC4A8 or SLC26A6

1098. HMR_6534
   chloride [extracellular] + 2 HCO3- [cytosol] → chloride [cytosol] + 2 HCO3- [extracellular]
   Genes: SLC26A2

1099. HMR_7651
   estradiol-17beta 3-glucuronide [extracellular] + HCO3- [cytosol] → estradiol-17beta 3-glucuronide [cytosol] + HCO3- [extracellular]
   Genes: SLCO4A1

1100. HMR_7650
   ATP [cytosol] + estradiol-17beta 3-glucuronide [cytosol] + H2O [cytosol] → ADP [cytosol] + estradiol-17beta 3-glucuronide [extracellular] + Pi [cytosol]
   Genes: ABCC4

1101. HMR_7649
   estradiol-17beta 3-glucuronide [cytosol] → estradiol-17beta 3-glucuronide [endoplasmic reticulum]
   Genes: SLCO4A1

1102. (reversible)
   estradiol-17beta 3-glucuronide [endoplasmic reticulum] → estradiol-17beta 3-glucuronide [cytosol]
   Genes: SLCO4A1

1103. 17-Beta-D-Glucuronide Transport (ATP-Dependent)
   ATP [cytosol] + estradiol-17beta 3-glucuronide [cytosol] + H2O [cytosol] → ADP [cytosol] + estradiol-17beta 3-glucuronide [extracellular] + H+ [cytosol] + Pi [cytosol]
   Genes: ABCC4

1104. HMR_7902
   2 HCO3- [cytosol] + oxalate [extracellular] → 2 HCO3- [extracellular] + oxalate [cytosol]
   Genes: SLC26A2

1105. HMR_6531
   2 chloride [extracellular] + oxalate [cytosol] → 2 chloride [cytosol] + oxalate [extracellular]
   Genes: SLC26A6

1106. HMR_8736
   oxalate [cytosol] + 2 sulfate [extracellular] → oxalate [extracellular] + 2 sulfate [cytosol]
   Genes: SLC26A6

1107. HMR_6530
   chloride [extracellular] + 2 sulfate [cytosol] → chloride [cytosol] + 2 sulfate [extracellular]
   Genes: SLC26A6

1108. HMR_7699
   2 Na+ [extracellular] + sulfate [extracellular] → 2 Na+ [cytosol] + sulfate [cytosol]
   Genes: SLC13A4

1109. (reversible)
   succinate [mitochondria] + sulfate [cytosol] → succinate [cytosol] + sulfate [mitochondria]
   Genes: SLC25A10

1110. HMR_4863
   succinate [cytosol] + sulfate [mitochondria] → succinate [mitochondria] + sulfate [cytosol]
   Genes: SLC25A10

1111. HMR_4851
   AKG [cytosol] + succinate [mitochondria] → AKG [mitochondria] + succinate [cytosol]
   Genes: SLC25A10

1112. HMR_6286
   AKG [mitochondria] + citrate [cytosol] + H+ [cytosol] → AKG [cytosol] + citrate [mitochondria] + H+ [mitochondria]
   Genes: SLC25A1

1113. HMR_6014
   AKG [cytosol] + pyruvate [extracellular] → AKG [extracellular] + pyruvate [cytosol]
   Genes: SLC16A3 or SLC16A1 or SLC16A4 or SLC16A5

1114. HMR_4933
   AKG [extracellular] + Na+ [extracellular] → AKG [cytosol] + Na+ [cytosol]
   Genes: SLC25A19

1115. HMR_6022
   acetate [extracellular] + AKG [cytosol] → acetate [cytosol] + AKG [extracellular]
   Genes: SLC16A3 or SLC16A1 or SLC16A4 or SLC16A5

1116. HMR_6001
   acetate [cytosol] + acetoacetate [extracellular] → acetate [extracellular] + acetoacetate [cytosol]
   Genes: SLC16A3 or SLC16A1 or SLC16A4 or SLC16A5

1117. HMR_4935
   acetate [extracellular] + H+ [extracellular] → acetate [cytosol] + H+ [cytosol]
   Genes: SLC16A3 or SLC16A1 or SLC16A4 or SLC16A5

1118. HMR_6015
   acetate [cytosol] + pyruvate [extracellular] → acetate [extracellular] + pyruvate [cytosol]
   Genes: SLC16A3 or SLC16A1 or SLC16A4 or SLC16A5

1119. HMR_6008
   2-hydroxybutyrate [cytosol] + acetate [extracellular] → 2-hydroxybutyrate [extracellular] + acetate [cytosol]
   Genes: SLC16A3 or SLC16A1 or SLC16A4 or SLC16A5

1120. HMR_6054
   (R)-3-hydroxybutanoate [cytosol] + 2-hydroxybutyrate [extracellular] → (R)-3-hydroxybutanoate [extracellular] + 2-hydroxybutyrate [cytosol]
   Genes: SLC16A3 or SLC16A1 or SLC16A4 or SLC16A5

1121. HMR_5018
   (R)-3-hydroxybutanoate [extracellular] + H+ [extracellular] → (R)-3-hydroxybutanoate [cytosol] + H+ [cytosol]
   Genes: SLC16A3 or SLC16A1 or SLC16A4 or SLC16A5

1122. HMR_6021
   (R)-3-hydroxybutanoate [cytosol] + pyruvate [extracellular] → (R)-3-hydroxybutanoate [extracellular] + pyruvate [cytosol]
   Genes: SLC16A3 or SLC16A1 or SLC16A4 or SLC16A5

1123. (reversible)
   (R)-3-hydroxybutanoate [extracellular] + pyruvate [cytosol] → (R)-3-hydroxybutanoate [cytosol] + pyruvate [extracellular]
   Genes: SLC16A3 or SLC16A1 or SLC16A4 or SLC16A5

1124. HMR_6029
   (R)-3-hydroxybutanoate [cytosol] + AKG [extracellular] → (R)-3-hydroxybutanoate [extracellular] + AKG [cytosol]
   Genes: SLC16A3 or SLC16A1 or SLC16A4 or SLC16A5

1125. (reversible)
   (R)-3-hydroxybutanoate [extracellular] + AKG [cytosol] → (R)-3-hydroxybutanoate [cytosol] + AKG [extracellular]
   Genes: SLC16A3 or SLC16A1 or SLC16A4 or SLC16A5

1126. HMR_6036
   (R)-3-hydroxybutanoate [cytosol] + acetate [extracellular] → (R)-3-hydroxybutanoate [extracellular] + acetate [cytosol]
   Genes: SLC16A3 or SLC16A1 or SLC16A4 or SLC16A5

1127. (reversible)
   (R)-3-hydroxybutanoate [extracellular] + acetate [cytosol] → (R)-3-hydroxybutanoate [cytosol] + acetate [extracellular]
   Genes: SLC16A3 or SLC16A1 or SLC16A4 or SLC16A5

1128. HMR_6041
   (R)-3-hydroxybutanoate [cytosol] + formate [extracellular] → (R)-3-hydroxybutanoate [extracellular] + formate [cytosol]
   Genes: SLC16A3 or SLC16A1 or SLC16A4 or SLC16A5

1129. (reversible)
   (R)-3-hydroxybutanoate [extracellular] + formate [cytosol] → (R)-3-hydroxybutanoate [cytosol] + formate [extracellular]
   Genes: SLC16A3 or SLC16A1 or SLC16A4 or SLC16A5

1130. HMR_6045
   (R)-3-hydroxybutanoate [cytosol] + propanoate [extracellular] → (R)-3-hydroxybutanoate [extracellular] + propanoate [cytosol]
   Genes: SLC16A3 or SLC16A1 or SLC16A4 or SLC16A5